A KEGG organism pathway
Organism: Azospirillum brasilense Sp 7 (Prokaryotes > Bacteria > Alphaproteobacteria > Azospirillum)
Projected from a reference pathway through KEGG orthologs, so not all of it need apply to this organism.

## Reactions
* L-Asparaginyl-tRNA(Asn) => L-Aspartyl-tRNA(Asn). L-Asparaginyl-tRNA(Asn) + L-Glutamate + Orthophosphate + ADP <=> L-Aspartyl-tRNA(Asn) + L-Glutamine + ATP + H2O (R04212, EC 6.3.5.6). Catalysed by aspartyl-tRNA(Asn)/glutamyl-tRNA(Gln) amidotransferase subunit A: gatA (AMK58_19010), AMK58_22115, AMK58_24330, AMK58_25035, AMK58_27740; aspartyl-tRNA(Asn)/glutamyl-tRNA(Gln) amidotransferase subunit B: gatB (AMK58_19005); aspartyl-tRNA(Asn)/glutamyl-tRNA(Gln) amidotransferase subunit C: AMK58_19015.
* Glutaminyl-tRNA => L-Glutamyl-tRNA(Gln). Glutaminyl-tRNA + L-Glutamate + Orthophosphate + ADP <=> L-Glutamyl-tRNA(Gln) + L-Glutamine + ATP + H2O (R03905, EC 6.3.5.7). Catalysed by aspartyl-tRNA(Asn)/glutamyl-tRNA(Gln) amidotransferase subunit A: gatA, AMK58_22115, AMK58_24330, AMK58_25035, AMK58_27740; aspartyl-tRNA(Asn)/glutamyl-tRNA(Gln) amidotransferase subunit B: gatB; aspartyl-tRNA(Asn)/glutamyl-tRNA(Gln) amidotransferase subunit C: AMK58_19015.
* L-Glutamate => L-Glutamyl-tRNA(Glu). tRNA(Glu) + L-Glutamate + ATP <=> L-Glutamyl-tRNA(Glu) + Diphosphate + AMP (R05578, EC 6.1.1.17). Catalysed by glutamyl-tRNA synthetase: AMK58_06355, AMK58_11535.

## Other genes on the map
* AMK58_01500: tRNA-Ala [K14218]
* AMK58_07990: tRNA-Ala [K14218]
* AMK58_12640: tRNA-Ala [K14218]
* AMK58_13055: tRNA-Ala [K14218]
* AMK58_15030: tRNA-Ala [K14218]
* AMK58_18695: tRNA-Ala [K14218]
* AMK58_20005: tRNA-Ala [K14218]
* AMK58_21490: tRNA-Ala [K14218]
* AMK58_22245: tRNA-Ala [K14218]
* AMK58_23385: tRNA-Ala [K14218]
* AMK58_25180: tRNA-Ala [K14218]
* AMK58_25230: tRNA-Ala [K14218]
* AMK58_26735: tRNA-Ala [K14218]
* AMK58_27530: tRNA-Ala [K14218]
* AMK58_01655: tRNA-Arg [K14219]
* AMK58_07625: tRNA-Arg [K14219]
* AMK58_09815: tRNA-Arg [K14219]
* AMK58_13295: tRNA-Arg [K14219]
* AMK58_26865: tRNA-Arg [K14219]
* AMK58_07720: tRNA-Asn [K14220]
* AMK58_14405: tRNA-Asn [K14220]
* AMK58_25145: tRNA-Asn [K14220]
* AMK58_06105: tRNA-Asp [K14221]
* AMK58_14400: tRNA-Asp [K14221]
* AMK58_20010: tRNA-Asp [K14221]
* AMK58_25150: tRNA-Asp [K14221]
* AMK58_07725: tRNA-Cys [K14222]
* AMK58_15425: tRNA-Gln [K14223]
* AMK58_18570: tRNA-Gln [K14223]
* AMK58_20020: tRNA-Gln [K14223]
* AMK58_06790: tRNA-Glu [K14224]
* AMK58_09570: tRNA-Glu [K14224]
* AMK58_09575: tRNA-Glu [K14224]
* AMK58_01710: tRNA-Gly [K14225]
* AMK58_02175: tRNA-Gly [K14225]
* AMK58_10470: tRNA-Gly [K14225]
* AMK58_19865: tRNA-Gly [K14225]
* AMK58_25155: tRNA-Gly [K14225]
* AMK58_29160: tRNA-Gly [K14225]
* AMK58_06050: tRNA-His [K14226]
* AMK58_06055: tRNA-His [K14226]
* AMK58_07995: tRNA-Ile [K14227]
* AMK58_13060: tRNA-Ile [K14227]
* AMK58_18700: tRNA-Ile [K14227]
* AMK58_21485: tRNA-Ile [K14227]
* AMK58_22240: tRNA-Ile [K14227]
* AMK58_23390: tRNA-Ile [K14227]
* AMK58_25185: tRNA-Ile [K14227]
* AMK58_26730: tRNA-Ile [K14227]
* AMK58_27535: tRNA-Ile [K14227]
* AMK58_03560: tRNA-Leu [K14228]
* AMK58_06070: tRNA-Leu [K14228]
* AMK58_11355: tRNA-Leu [K14228]
* AMK58_15035: tRNA-Leu [K14228]
* AMK58_16325: tRNA-Leu [K14228]
* AMK58_21095: tRNA-Leu [K14228]
* AMK58_25235: tRNA-Leu [K14228]
* AMK58_27145: tRNA-Leu [K14228]
* AMK58_10205: tRNA-Lys [K14229]
* AMK58_10210: tRNA-Lys [K14229]
* AMK58_16990: tRNA-Lys [K14229]
* AMK58_04930: tRNA-Met [K14230]
* AMK58_09825: tRNA-Met [K14230]
* AMK58_18680: tRNA-Met [K14230]
* AMK58_22260: tRNA-Met [K14230]
* AMK58_23370: tRNA-Met [K14230]
* AMK58_26750: tRNA-Met [K14230]
* AMK58_20390: tRNA-Phe [K14231]
* AMK58_25460: tRNA-Phe [K14231]
* AMK58_04040: tRNA-Pro [K14232]
* AMK58_04045: tRNA-Pro [K14232]
* AMK58_07615: tRNA-Pro [K14232]
* AMK58_08230: tRNA-Pro [K14232]
* AMK58_03065: tRNA-Ser [K14233]
* AMK58_11640: tRNA-Ser [K14233]
* AMK58_16765: tRNA-Ser [K14233]
* AMK58_18990: tRNA-Ser [K14233]
* AMK58_09240: tRNA-Thr [K14234]
* AMK58_10485: tRNA-Thr [K14234]
* AMK58_12875: tRNA-Thr [K14234]
* AMK58_20000: tRNA-Thr [K14234]
* AMK58_10460: tRNA-Trp [K14235]
* AMK58_24860: tRNA-Trp [K14235]
* AMK58_05005: tRNA-Tyr [K14236]
* AMK58_10475: tRNA-Tyr [K14236]
* AMK58_04495: tRNA-Val [K14237]
* AMK58_06100: tRNA-Val [K14237]
* AMK58_08635: tRNA-Val [K14237]
* AMK58_08640: tRNA-Val [K14237]
* AMK58_20015: tRNA-Val [K14237]

Name of this pathway: Aminoacyl-tRNA biosynthesis - Azospirillum brasilense Sp 7
KEGG pathway abf00970
Class: Genetic Information Processing > Translation
